AGORA2 Pseudomonas putida B6 2: Transport, periplasmatic (part 2 of 2)
Organism: Pseudomonas putida B6 2
358 reactions.
Reactions are grouped by the subsystem they have in other AGORA2 strains.

reaction | equation | compartment | EC | gene rule | PMID
GLYMETtex: Glycyl-L-methionine diffusion extracellular to periplasm | Glycyl-L-methionine [extracellular] ⇌ Glycyl-L-methionine [periplasm] | several | - | - | -
GLYMETabcpp: Glycyl-L-methionine transport via ABC system, periplasmatic | ATP [cytoplasm] + Glycyl-L-methionine [periplasm] + H2O [cytoplasm] → ADP [cytoplasm] + Glycyl-L-methionine [cytoplasm] + H+ [cytoplasm] + phosphate [cytoplasm] | several | - | - | -
GLYPHEtex: Glycylphenylalanine diffusion extracellular to periplasm | Glycylphenylalanine [extracellular] ⇌ Glycylphenylalanine [periplasm] | several | - | - | -
GLYPHEabcpp: Glycyl-L-phenylalanine transport via ABC system, periplasmatic | ATP [cytoplasm] + Glycylphenylalanine [periplasm] + H2O [cytoplasm] → ADP [cytoplasm] + Glycylphenylalanine [cytoplasm] + H+ [cytoplasm] + phosphate [cytoplasm] | several | - | - | -
GLYPROtex: Glycylproline diffusion extracellular to periplasm | Glycylproline [extracellular] ⇌ Glycylproline [periplasm] | several | - | - | -
GLYPROabcpp: Glycyl-L-proline transport via ABC system, periplasmatic | ATP [cytoplasm] + Glycylproline [periplasm] + H2O [cytoplasm] → ADP [cytoplasm] + Glycylproline [cytoplasm] + H+ [cytoplasm] + phosphate [cytoplasm] | several | - | - | -
GLYTYRtex: Glycyl-L-tyrosine diffusion extracellular to periplasm | Glycyl-L-tyrosine [extracellular] ⇌ Glycyl-L-tyrosine [periplasm] | several | - | - | -
GLYTYRabcpp: Glycyl-L-tyrosine transport via ABC system, periplasmatic | ATP [cytoplasm] + Glycyl-L-tyrosine [periplasm] + H2O [cytoplasm] → ADP [cytoplasm] + Glycyl-L-tyrosine [cytoplasm] + H+ [cytoplasm] + phosphate [cytoplasm] | several | - | - | -
GLYtex: Glycine diffusion extracellular to periplasm | Glycine [extracellular] ⇌ Glycine [periplasm] | several | - | - | -
GLYt2rpp: Glycine Reversible Transport via Proton Symport, periplasmatic | Glycine [periplasm] + H+ [periplasm] ⇌ Glycine [cytoplasm] + H+ [cytoplasm] | several | - | - | -
H2Otex: Water diffusion extracellular to periplasm | H2O [extracellular] ⇌ H2O [periplasm] | several | - | - | -
H2Otpp: H2O Transport via Diffusion, periplasmatic | H2O [periplasm] ⇌ H2O [cytoplasm] | several | - | - | -
HDCAtex: Hexadecanoate (n-C16:0) diffusion extracellular to periplasm | Hexadecanoate (n-C16:0) [extracellular] ⇌ Hexadecanoate (n-C16:0) [periplasm] | several | - | - | -
HDCAt2pp: Hexadecanoate transport via proton symport, periplasmatic | H+ [periplasm] + Hexadecanoate (n-C16:0) [periplasm] → H+ [cytoplasm] + Hexadecanoate (n-C16:0) [cytoplasm] | several | - | - | -
HEXStex: hexanesulfonate diffusion extracellular to periplasm | hexanesulfonate [extracellular] ⇌ hexanesulfonate [periplasm] | several | - | - | -
HEXSabcpp: hexanesulfonate transport via ABC system, periplasmatic | ATP [cytoplasm] + H2O [cytoplasm] + hexanesulfonate [periplasm] → ADP [cytoplasm] + H+ [cytoplasm] + hexanesulfonate [cytoplasm] + phosphate [cytoplasm] | several | - | - | -
HG2abcpp: Mercury (Hg+2) ABC transporter, periplasmatic | ATP [cytoplasm] + H2O [cytoplasm] + Hg2+ [cytoplasm] → ADP [cytoplasm] + H+ [cytoplasm] + Hg2+ [periplasm] + phosphate [cytoplasm] | several | - | - | -
HG2tex: Hg2+ diffusion extracellular to periplasm | Hg2+ [extracellular] ⇌ Hg2+ [periplasm] | several | - | - | -
HIS_Ltex: L-histidine diffusion extracellular to periplasm | L-histidine [extracellular] ⇌ L-histidine [periplasm] | several | - | - | -
HISCAT1pp: Transport of L-Histidine by Y+ Transporter, periplasmatic | L-histidine [cytoplasm] ⇌ L-histidine [periplasm] | several | - | - | -
HISabcpp: L-histidine transport via ABC system, periplasmatic | ATP [cytoplasm] + H2O [cytoplasm] + L-histidine [periplasm] → ADP [cytoplasm] + H+ [cytoplasm] + L-histidine [cytoplasm] + phosphate [cytoplasm] | several | 3.6.3.21 | - | -
HISt2pp: L histidine transport in via proton symport, periplasmatic | H+ [periplasm] + L-histidine [periplasm] → H+ [cytoplasm] + L-histidine [cytoplasm] | several | - | - | -
HXANtex: Hypoxanthine diffusion extracellular to periplasm | Hypoxanthine [extracellular] ⇌ Hypoxanthine [periplasm] | several | - | - | -
HYXNtipp | Hypoxanthine [periplasm] → Hypoxanthine [cytoplasm] | several | - | - | -
Htex: proton diffusion extracellular to periplasm | H+ [extracellular] ⇌ H+ [periplasm] | several | - | - | -
ILE_Ltex: L-isoleucine diffusion extracellular to periplasm | L-isoleucine [extracellular] ⇌ L-isoleucine [periplasm] | several | - | - | -
ILEabcpp: L-isoleucine transport via ABC system, periplasmatic | ATP [cytoplasm] + H2O [cytoplasm] + L-isoleucine [periplasm] → ADP [cytoplasm] + H+ [cytoplasm] + L-isoleucine [cytoplasm] + phosphate [cytoplasm] | several | - | - | -
ILEt2rpp: L-isoleucine reversible transport via proton symport, periplasmatic | H+ [periplasm] + L-isoleucine [periplasm] ⇌ H+ [cytoplasm] + L-isoleucine [cytoplasm] | several | - | - | -
ILEt4pp: Transport of L-Isoleucine  via Sodium Symport, periplasmatic | L-isoleucine [periplasm] + Sodium [periplasm] → L-isoleucine [cytoplasm] + Sodium [cytoplasm] | several | - | - | -
ISETACtex: Isethionic acid diffusion extracellular to periplasm | Isethionic acid [extracellular] ⇌ Isethionic acid [periplasm] | several | - | - | -
ISETACabcpp: isethionate transport via ABC system, periplasmatic | ATP [cytoplasm] + H2O [cytoplasm] + Isethionic acid [periplasm] → ADP [cytoplasm] + H+ [cytoplasm] + Isethionic acid [cytoplasm] + phosphate [cytoplasm] | several | - | - | -
ISOVALtex: Isovalerate, 3-Methylbutanoate diffusion extracellular to periplasm | Isovalerate, 3-Methylbutanoate [extracellular] ⇌ Isovalerate, 3-Methylbutanoate [periplasm] | several | - | - | -
ISOVALt2rpp: Isovalerate transport via proton symport, periplasmatic | H+ [periplasm] + Isovalerate, 3-Methylbutanoate [periplasm] ⇌ H+ [cytoplasm] + Isovalerate, 3-Methylbutanoate [cytoplasm] | several | - | - | -
LAC_Dtex: D-lactate diffusion extracellular to periplasm | D-lactate [extracellular] ⇌ D-lactate [periplasm] | several | - | - | -
D_LACt2pp: D-Lactate Transport via Proton Symport, periplasmatic | H+ [periplasm] + D-lactate [periplasm] ⇌ H+ [cytoplasm] + D-lactate [cytoplasm] | several | - | - | -
LAC_Ltex: L-lactate diffusion extracellular to periplasm | L-lactate [extracellular] ⇌ L-lactate [periplasm] | several | - | - | -
L_LACt2rpp: L-Lactate Reversible Transport via Proton Symport, periplasmatic | H+ [periplasm] + L-lactate [periplasm] ⇌ H+ [cytoplasm] + L-lactate [cytoplasm] | several | - | - | -
LCYSTtex: L-cysteate(1-) diffusion extracellular to periplasm | L-cysteate(1-) [extracellular] ⇌ L-cysteate(1-) [periplasm] | several | - | - | -
LCYSTabcpp: L-cysteate transport via ABC system, periplasmatic | L-cysteate(1-) [periplasm] + ATP [cytoplasm] + H2O [cytoplasm] → L-cysteate(1-) [cytoplasm] + ADP [cytoplasm] + H+ [cytoplasm] + phosphate [cytoplasm] | several | - | - | -
LEU_Ltex: L-leucine diffusion extracellular to periplasm | L-leucine [extracellular] ⇌ L-leucine [periplasm] | several | - | - | -
LEUabcpp: L-leucine transport via ABC system, periplasmatic | ATP [cytoplasm] + H2O [cytoplasm] + L-leucine [periplasm] → ADP [cytoplasm] + H+ [cytoplasm] + L-leucine [cytoplasm] + phosphate [cytoplasm] | several | - | - | -
LEUt2rpp: L-leucine reversible transport via proton symport, periplasmatic | H+ [periplasm] + L-leucine [periplasm] ⇌ H+ [cytoplasm] + L-leucine [cytoplasm] | several | - | - | -
LEUt4pp: Transport of L-Leucine via Sodium Symport, periplasmatic | L-leucine [periplasm] + Sodium [periplasm] → L-leucine [cytoplasm] + Sodium [cytoplasm] | several | - | - | -
LYS_Ltex: L-lysine diffusion extracellular to periplasm | L-lysine [extracellular] ⇌ L-lysine [periplasm] | several | - | - | -
LYSt2rpp: L-lysine reversible transport via proton symport, periplasmatic | H+ [periplasm] + L-lysine [periplasm] ⇌ H+ [cytoplasm] + L-lysine [cytoplasm] | several | - | - | -
LYSt3pp: L-lysine transport out via proton antiport (cytoplasm to extracellular), periplasmatic | H+ [periplasm] + L-lysine [cytoplasm] → H+ [cytoplasm] + L-lysine [periplasm] | several | - | - | -
MALTtex: Maltose diffusion extracellular to periplasm | Maltose [extracellular] ⇌ Maltose [periplasm] | several | - | - | -
MALTptspp: maltose transport via PEP:Pyr PTS, periplasmatic | Maltose [periplasm] + Phosphoenolpyruvate [cytoplasm] → Maltose 6-phosphate [cytoplasm] + Pyruvate [cytoplasm] | several | - | - | -
MAL_Ltex: (S)-malate(2-) diffusion extracellular to periplasm | L-malate [extracellular] ⇌ L-malate [periplasm] | several | - | - | -
MALt2_2pp: Malate transport via proton symport (2 H), periplasmatic | 2 H+ [periplasm] + L-malate [periplasm] → 2 H+ [cytoplasm] + L-malate [cytoplasm] | several | - | - | -
MALt2rpp: L-malate reversible transport via proton symport, periplasmatic | H+ [periplasm] + L-malate [periplasm] ⇌ H+ [cytoplasm] + L-malate [cytoplasm] | several | - | - | -
MANtex: D-Mannose diffusion extracellular to periplasm | D-Mannose [extracellular] ⇌ D-Mannose [periplasm] | several | - | - | -
MANptspp: D-mannose transport via PEP:Pyr PTS, periplasmatic | D-Mannose [periplasm] + Phosphoenolpyruvate [cytoplasm] → D-Mannose 6-phosphate [cytoplasm] + Pyruvate [cytoplasm] | several | - | - | -
MEOHtex: methanol diffusion extracellular to periplasm | methanol [extracellular] ⇌ methanol [periplasm] | several | - | - | -
MEOHt2pp: Methanol Diffusion, periplasmatic | methanol [periplasm] ⇌ methanol [cytoplasm] | several | - | - | -
METALAtex: L-methionyl-L-alanine diffusion extracellular to periplasm | L-methionyl-L-alanine [extracellular] ⇌ L-methionyl-L-alanine [periplasm] | several | - | - | -
METALAabcpp: L-methionyl-L-alanine transport via ABC system, periplasmatic | ATP [cytoplasm] + H2O [cytoplasm] + L-methionyl-L-alanine [periplasm] → ADP [cytoplasm] + H+ [cytoplasm] + L-methionyl-L-alanine [cytoplasm] + phosphate [cytoplasm] | several | - | - | -
METSOX_R_Ltex: L-methionine-R-sulfoxide diffusion extracellular to periplasm | L-methionine-R-sulfoxide [extracellular] ⇌ L-methionine-R-sulfoxide [periplasm] | several | - | - | -
METSOX2abcpp: L-methionine R-oxide transport via ABC system, periplasmatic | ATP [cytoplasm] + H2O [cytoplasm] + L-methionine-R-sulfoxide [periplasm] → ADP [cytoplasm] + H+ [cytoplasm] + L-methionine-R-sulfoxide [cytoplasm] + phosphate [cytoplasm] | several | - | - | -
METSOX_S_Ltex: L-Methionine Sulfoxide diffusion extracellular to periplasm | L-Methionine Sulfoxide [extracellular] ⇌ L-Methionine Sulfoxide [periplasm] | several | - | - | -
METSOX1abcpp: L-methionine S-oxide transport via ABC system, periplasmatic | ATP [cytoplasm] + H2O [cytoplasm] + L-Methionine Sulfoxide [periplasm] → ADP [cytoplasm] + H+ [cytoplasm] + L-Methionine Sulfoxide [cytoplasm] + phosphate [cytoplasm] | several | - | - | -
MET_Dtex: D-Methionine diffusion extracellular to periplasm | D-Methionine [extracellular] ⇌ D-Methionine [periplasm] | several | - | - | -
METDabcpp: D-methionine transport via ABC system, periplasmatic | ATP [cytoplasm] + H2O [cytoplasm] + D-Methionine [periplasm] → ADP [cytoplasm] + H+ [cytoplasm] + D-Methionine [cytoplasm] + phosphate [cytoplasm] | several | - | - | -
MET_Ltex: L-methionine diffusion extracellular to periplasm | L-methionine [extracellular] ⇌ L-methionine [periplasm] | several | - | - | -
METabcpp: L-methionine transport via ABC system, periplasmatic | ATP [cytoplasm] + H2O [cytoplasm] + L-methionine [periplasm] → ADP [cytoplasm] + H+ [cytoplasm] + L-methionine [cytoplasm] + phosphate [cytoplasm] | several | - | - | -
MG2tex: magnesium diffusion extracellular to periplasm | magnesium [extracellular] ⇌ magnesium [periplasm] | several | - | - | -
MG2abcpp: magnesium transport via ABC system, periplasmatic | ATP [cytoplasm] + H2O [cytoplasm] + magnesium [periplasm] → ADP [cytoplasm] + H+ [cytoplasm] + magnesium [cytoplasm] + phosphate [cytoplasm] | several | - | - | -
MGt5pp: magnesium transport in/out via permease (no H+), periplasmatic | magnesium [cytoplasm] ⇌ magnesium [periplasm] | several | - | - | -
MK8tpp: Menaquinone Secretion/ Uptake (Menaquinone 8), periplasmatic | Menaquinone 8 [cytoplasm] ⇌ Menaquinone 8 [periplasm] | several | - | - | -
MQN8tex: Menaquinone 8 diffusion extracellular to periplasm | Menaquinone 8 [extracellular] ⇌ Menaquinone 8 [periplasm] | several | - | - | -
MN2tex: Mn2+ diffusion extracellular to periplasm | Mn2+ [extracellular] ⇌ Mn2+ [periplasm] | several | - | - | -
MNt2pp: manganese transport in via proton symport, periplasmatic | H+ [periplasm] + Mn2+ [periplasm] → H+ [cytoplasm] + Mn2+ [cytoplasm] | several | - | - | -
MNLtex: D-Mannitol diffusion extracellular to periplasm | D-Mannitol [extracellular] ⇌ D-Mannitol [periplasm] | several | - | - | -
MNLptspp: mannitol transport via PEP:Pyr PTS, periplasmatic | D-Mannitol [periplasm] + Phosphoenolpyruvate [cytoplasm] → D-Mannitol 1-phosphate [cytoplasm] + Pyruvate [cytoplasm] | several | - | - | -
MOPStex: 3-(n-Morpholino)Propanesulfonic Acid diffusion extracellular to periplasm | 3-(n-Morpholino)Propanesulfonic Acid [extracellular] ⇌ 3-(n-Morpholino)Propanesulfonic Acid [periplasm] | several | - | - | -
MOPSabcpp: MOPS transport via ABC system, periplasmatic | ATP [cytoplasm] + H2O [cytoplasm] + 3-(n-Morpholino)Propanesulfonic Acid [periplasm] → ADP [cytoplasm] + H+ [cytoplasm] + 3-(n-Morpholino)Propanesulfonic Acid [cytoplasm] + phosphate [cytoplasm] | several | - | - | -
MSO3tex: methanesulfonate diffusion extracellular to periplasm | methanesulfonate [extracellular] ⇌ methanesulfonate [periplasm] | several | - | - | -
MSO3abcpp: methanesulfonate transport via ABC system (periplasm), periplasmatic | ATP [cytoplasm] + H2O [cytoplasm] + methanesulfonate [periplasm] → ADP [cytoplasm] + H+ [cytoplasm] + methanesulfonate [cytoplasm] + phosphate [cytoplasm] | several | - | - | -
NA1tex: Sodium diffusion extracellular to periplasm | Sodium [extracellular] ⇌ Sodium [periplasm] | several | - | - | -
NAt3_1pp: Sodium Proton Antiporter (H:Na Is 1:1), periplasmatic | H+ [periplasm] + Sodium [cytoplasm] ⇌ H+ [cytoplasm] + Sodium [periplasm] | several | - | - | -
NCHLPHNCLtex: Nitrosochloramphenicol diffusion extracellular to periplasm | Nitrosochloramphenicol [extracellular] ⇌ Nitrosochloramphenicol [periplasm] | several | - | - | -
tNCAPpp: Nitrosochloramphenicol transport, reversible, hypothetical reaction, periplasmatic | Nitrosochloramphenicol [periplasm] ⇌ Nitrosochloramphenicol [cytoplasm] | several | - | - | -
NH4tbpp: Transport of Ammonium ion, periplasmatic | Ammonium [periplasm] ⇌ Ammonium [cytoplasm] | several | - | - | -
NH4tex: Ammonium diffusion extracellular to periplasm | Ammonium [extracellular] ⇌ Ammonium [periplasm] | several | - | - | -
NMNtex: NMN diffusion extracellular to periplasm | NMN [extracellular] ⇌ NMN [periplasm] | several | - | - | -
NMNPpp: NMN permease, periplasmatic | NMN [periplasm] → NMN [cytoplasm] | several | - | - | -
NO2tex: Nitrite diffusion extracellular to periplasm | Nitrite [extracellular] ⇌ Nitrite [periplasm] | several | - | - | -
NO2t2rpp: nitrite transport in via proton symport, reversible, periplasmatic | H+ [periplasm] + Nitrite [periplasm] ⇌ H+ [cytoplasm] + Nitrite [cytoplasm] | several | - | - | -
NO3t7pp: nitrate transport in via nitrite antiport, periplasmatic | Nitrite [cytoplasm] + Nitrate [periplasm] → Nitrite [periplasm] + Nitrate [cytoplasm] | several | - | - | -
NO3tex: Nitrate diffusion extracellular to periplasm | Nitrate [extracellular] ⇌ Nitrate [periplasm] | several | - | - | -
NO3abcpp: nitrate transport via ABC system, periplasmatic | ATP [cytoplasm] + H2O [cytoplasm] + Nitrate [periplasm] → ADP [cytoplasm] + H+ [cytoplasm] + Nitrate [cytoplasm] + phosphate [cytoplasm] | several | 3.6.3.26 | - | -
NO3t2pp: nitrate transport in via proton symport, periplasmatic | H+ [periplasm] + Nitrate [periplasm] → H+ [cytoplasm] + Nitrate [cytoplasm] | several | - | - | -
NZPtex: Nitrazepam, Benzalin, Neozepam diffusion extracellular to periplasm | Nitrazepam, Benzalin, Neozepam [extracellular] ⇌ Nitrazepam, Benzalin, Neozepam [periplasm] | several | - | - | -
tNZPpp: Nitrazepam transport, reversible, hypothetical reaction, periplasmatic | Nitrazepam, Benzalin, Neozepam [periplasm] ⇌ Nitrazepam, Benzalin, Neozepam [cytoplasm] | several | - | - | -
O2t5ipp: O2 transport in via diffusion, periplasmatic | O2 [periplasm] → O2 [cytoplasm] | several | - | - | -
O2tex: O2 diffusion extracellular to periplasm | O2 [extracellular] ⇌ O2 [periplasm] | several | - | - | -
OCDCAtex: octadecanoate (n-C18:0) diffusion extracellular to periplasm | octadecanoate (n-C18:0) [extracellular] ⇌ octadecanoate (n-C18:0) [periplasm] | several | - | - | -
OCDCAt2pp: Octadecanoate transport via proton symport, periplasmatic | H+ [periplasm] + octadecanoate (n-C18:0) [periplasm] → H+ [cytoplasm] + octadecanoate (n-C18:0) [cytoplasm] | several | - | - | -
OXAtepp: Oxalate secretion by diffusion, periplasmatic | oxalate(2-) [cytoplasm] → oxalate(2-) [periplasm] | several | - | - | -
OXAtex: oxalate(2-) diffusion extracellular to periplasm | oxalate(2-) [extracellular] ⇌ oxalate(2-) [periplasm] | several | - | - | -
PBtex: Lead diffusion extracellular to periplasm | Lead [extracellular] ⇌ Lead [periplasm] | several | - | - | -
PBtpp: Lead (Pb+2) ABC transporter, periplasmatic | ATP [cytoplasm] + H2O [cytoplasm] + Lead [cytoplasm] → ADP [cytoplasm] + H+ [cytoplasm] + Lead [periplasm] + phosphate [cytoplasm] | several | - | - | -
PHEMEtex: Protoheme diffusion extracellular to periplasm | Protoheme [extracellular] ⇌ Protoheme [periplasm] | several | - | - | -
HEMEtipp: Heme transport via ABC system, periplasmatic | ATP [cytoplasm] + H2O [cytoplasm] + Protoheme [periplasm] → ADP [cytoplasm] + H+ [cytoplasm] + Protoheme [cytoplasm] + phosphate [cytoplasm] | several | - | - | -
PHE_Ltex: L-phenylalanine diffusion extracellular to periplasm | L-phenylalanine [extracellular] ⇌ L-phenylalanine [periplasm] | several | - | - | -
PHEt2rpp: L-phenylalanine reversible transport via proton symport, periplasmatic | H+ [periplasm] + L-phenylalanine [periplasm] ⇌ H+ [cytoplasm] + L-phenylalanine [cytoplasm] | several | - | - | -
PHPYRtex: keto-phenylpyruvate diffusion extracellular to periplasm | keto-phenylpyruvate [extracellular] ⇌ keto-phenylpyruvate [periplasm] | several | - | - | -
PHPYRt2rpp: Phenylpyruvate transport in via proton symport reversible, periplasmatic | H+ [periplasm] + keto-phenylpyruvate [periplasm] ⇌ H+ [cytoplasm] + keto-phenylpyruvate [cytoplasm] | several | - | - | -
PIMEtex: Pimelate diffusion extracellular to periplasm | Pimelate [extracellular] ⇌ Pimelate [periplasm] | several | - | - | -
PIMEtrpp: pimelate transport via diffusion, reversible, periplasmatic | Pimelate [periplasm] ⇌ Pimelate [cytoplasm] | several | - | - | -
PIabcpp: phosphate transport via ABC system, periplasmatic | ATP [cytoplasm] + H2O [cytoplasm] + phosphate [periplasm] → ADP [cytoplasm] + H+ [cytoplasm] + 2 phosphate [cytoplasm] | several | - | - | -
PIt6bipp: PIt6b irreversible, periplasmatic | H+ [periplasm] + phosphate [periplasm] → H+ [cytoplasm] + phosphate [cytoplasm] | several | - | - | -
PIt7irpp: PIt7ir, periplasmatic | 3 Sodium [periplasm] + phosphate [periplasm] → 3 Sodium [cytoplasm] + phosphate [cytoplasm] | several | - | - | -
PItex: hydrogenphosphate diffusion extracellular to periplasm | phosphate [extracellular] ⇌ phosphate [periplasm] | several | - | - | -
PPAt2rpp: Propionate transport via proton symport reversible, periplasmatic | H+ [cytoplasm] + Propionate [cytoplasm] ⇌ H+ [periplasm] + Propionate [periplasm] | several | - | - | -
PPAtex: propionate diffusion extracellular to periplasm | Propionate [extracellular] ⇌ Propionate [periplasm] | several | - | - | -
PPIt2epp: Diphosphate export via proton symport, periplasmatic | H+ [cytoplasm] + Diphosphate [cytoplasm] → H+ [periplasm] + Diphosphate [periplasm] | several | - | - | -
PPItex: Diphosphate diffusion extracellular to periplasm | Diphosphate [extracellular] ⇌ Diphosphate [periplasm] | several | - | - | -
PRO_Ltex: L-proline diffusion extracellular to periplasm | L-proline [extracellular] ⇌ L-proline [periplasm] | several | - | - | -
PROPAT4tepp: Transport of Proline via Pat4, periplasmatic | L-proline [periplasm] ⇌ L-proline [cytoplasm] | several | - | - | -
PROabcpp: L-proline transport via ABC system, periplasmatic | ATP [cytoplasm] + H2O [cytoplasm] + L-proline [periplasm] → ADP [cytoplasm] + H+ [cytoplasm] + phosphate [cytoplasm] + L-proline [cytoplasm] | several | - | - | -
PROt2pp: L proline transport in via proton symport, periplasmatic | H+ [periplasm] + L-proline [periplasm] → H+ [cytoplasm] + L-proline [cytoplasm] | several | - | - | -
PROt4pp: Na+/Proline-L Symporter, periplasmatic | Sodium [periplasm] + L-proline [periplasm] → Sodium [cytoplasm] + L-proline [cytoplasm] | several | - | - | -
PTRCtex: Putrescine diffusion extracellular to periplasm | Putrescine [extracellular] ⇌ Putrescine [periplasm] | several | - | - | -
PTRCabcpp: Putrescine-ABC transport, periplasmatic | ATP [cytoplasm] + H2O [cytoplasm] + Putrescine [periplasm] → ADP [cytoplasm] + H+ [cytoplasm] + phosphate [cytoplasm] + Putrescine [cytoplasm] | several | 3.6.3.31 | - | -
PTRCt2pp: putrescine transport in via proton symport, periplasmatic | H+ [periplasm] + Putrescine [periplasm] → H+ [cytoplasm] + Putrescine [cytoplasm] | several | - | - | -
PYRtex: pyruvate diffusion extracellular to periplasm | Pyruvate [extracellular] ⇌ Pyruvate [periplasm] | several | - | - | -
RIBFLVtex: Riboflavin diffusion extracellular to periplasm | Riboflavin [extracellular] ⇌ Riboflavin [periplasm] | several | - | - | -
RIBFLVt2rpp: riboflavin transport in via proton symport reversible, periplasmatic | H+ [periplasm] + Riboflavin [periplasm] ⇌ H+ [cytoplasm] + Riboflavin [cytoplasm] | several | - | - | -
RIB_Dtex: D-ribose diffusion extracellular to periplasm | D-ribose [extracellular] ⇌ D-ribose [periplasm] | several | - | - | -
RIBabcpp: D-ribose transport via ABC system, periplasmatic | ATP [cytoplasm] + H2O [cytoplasm] + D-ribose [periplasm] → ADP [cytoplasm] + H+ [cytoplasm] + phosphate [cytoplasm] + D-ribose [cytoplasm] | several | 3.6.3.17 | - | -
RIBABCtepp: D-ribose transport out via ABC system, periplasmatic | ATP [cytoplasm] + H2O [cytoplasm] + D-ribose [cytoplasm] → ADP [cytoplasm] + H+ [cytoplasm] + phosphate [cytoplasm] + D-ribose [periplasm] | several | - | - | -
SALCNtex: Salicin diffusion extracellular to periplasm | Salicin [extracellular] ⇌ Salicin [periplasm] | several | - | - | -
SALCptspp: salicin transport via PEP:Pyr PTS, periplasmatic | Phosphoenolpyruvate [cytoplasm] + Salicin [periplasm] → Pyruvate [cytoplasm] + Salicin 6-phosphate [cytoplasm] | several | - | - | -
SBT_Dtex: D-glucitol diffusion extracellular to periplasm | D-glucitol [extracellular] ⇌ D-glucitol [periplasm] | several | - | - | -
SBTptspp: D sorbitol transport via PEPPyr PTS, periplasmatic | Phosphoenolpyruvate [cytoplasm] + D-glucitol [periplasm] → Pyruvate [cytoplasm] + D-Sorbitol 6-phosphate [cytoplasm] | several | - | - | -
SER_Dtex: D-serine diffusion extracellular to periplasm | D-serine [extracellular] ⇌ D-serine [periplasm] | several | - | - | -
DSERt2rpp: d_Serine transport via proton symport, periplasmatic | H+ [periplasm] + D-serine [periplasm] ⇌ H+ [cytoplasm] + D-serine [cytoplasm] | several | - | - | -
SER_Ltex: L-serine diffusion extracellular to periplasm | L-serine [extracellular] ⇌ L-serine [periplasm] | several | - | - | -
r2471pp: Major Facilitator (Mfs) Tcdb:2.A.18.8.1, periplasmatic | H+ [periplasm] + L-serine [periplasm] → H+ [cytoplasm] + L-serine [cytoplasm] | several | - | - | -
r2526pp: Major Facilitator (Mfs) Tcdb:2.A.1.44.1, periplasmatic | L-serine [periplasm] ⇌ L-serine [cytoplasm] | several | - | - | -
SO4tex: sulfate diffusion extracellular to periplasm | sulfate [extracellular] ⇌ sulfate [periplasm] | several | - | - | -
SO4t2pp: sulfate transport in via proton symport, periplasmatic | H+ [periplasm] + sulfate [periplasm] ⇌ H+ [cytoplasm] + sulfate [cytoplasm] | several | - | - | -
SULabcpp: sulfate transport via ABC system, periplasmatic | ATP [cytoplasm] + H2O [cytoplasm] + sulfate [periplasm] → ADP [cytoplasm] + H+ [cytoplasm] + phosphate [cytoplasm] + sulfate [cytoplasm] | several | 3.6.3.25 | - | -
SPMDtex: Spermidine diffusion extracellular to periplasm | Spermidine [extracellular] ⇌ Spermidine [periplasm] | several | - | - | -
SPMDabcpp: spermidine transport via ABC system, periplasmatic | ATP [cytoplasm] + H2O [cytoplasm] + Spermidine [periplasm] → ADP [cytoplasm] + H+ [cytoplasm] + phosphate [cytoplasm] + Spermidine [cytoplasm] | several | 3.6.3.31 | - | -
SUCCtex: Succinate diffusion extracellular to periplasm | Succinate [extracellular] ⇌ Succinate [periplasm] | several | - | - | -
SUCCt2_2pp: succinate transport via proton symport (2 H), periplasmatic | 2 H+ [periplasm] + Succinate [periplasm] → 2 H+ [cytoplasm] + Succinate [cytoplasm] | several | - | - | -
SUCCtpp: Succinate transport via diffusion, periplasmatic | Succinate [cytoplasm] ⇌ Succinate [periplasm] | several | - | - | -
SUCRtex: Sucrose diffusion extracellular to periplasm | Sucrose [extracellular] ⇌ Sucrose [periplasm] | several | - | - | -
SUCptspp: sucrose transport via PEP:Pyr PTS, periplasmatic | Phosphoenolpyruvate [cytoplasm] + Sucrose [periplasm] → Pyruvate [cytoplasm] + Sucrose 6-phosphate [cytoplasm] | several | - | - | -
SULFACtex: sulfoacetate diffusion extracellular to periplasm | sulfoacetate [extracellular] ⇌ sulfoacetate [periplasm] | several | - | - | -
SULFACabcpp: sulfoacetate transport via ABC system, periplasmatic | ATP [cytoplasm] + H2O [cytoplasm] + sulfoacetate [periplasm] → ADP [cytoplasm] + H+ [cytoplasm] + phosphate [cytoplasm] + sulfoacetate [cytoplasm] | several | - | - | -
TAURtex: Taurine diffusion extracellular to periplasm | Taurine [extracellular] ⇌ Taurine [periplasm] | several | - | - | -
TAURabcpp: taurine transport via ABC system, periplasmatic | ATP [cytoplasm] + H2O [cytoplasm] + Taurine [periplasm] → ADP [cytoplasm] + H+ [cytoplasm] + phosphate [cytoplasm] + Taurine [cytoplasm] | several | 3.6.3.36 | - | -
THMtex: Thiamin diffusion extracellular to periplasm | Thiamin [extracellular] ⇌ Thiamin [periplasm] | several | - | - | -
THMabcpp: thiamine transport via ABC system, periplasmatic | ATP [cytoplasm] + H2O [cytoplasm] + Thiamin [periplasm] → ADP [cytoplasm] + H+ [cytoplasm] + phosphate [cytoplasm] + Thiamin [cytoplasm] | several | - | - | -
THMt3pp: Thiamine Transport in via Proton Antiport, periplasmatic | H+ [cytoplasm] + Thiamin [periplasm] ⇌ H+ [periplasm] + Thiamin [cytoplasm] | several | - | - | -
TREtex: Trehalose diffusion extracellular to periplasm | Trehalose [extracellular] ⇌ Trehalose [periplasm] | several | - | - | -
TREptspp: trehalose transport via PEP:Pyr PTS, periplasmatic | Phosphoenolpyruvate [cytoplasm] + Trehalose [periplasm] → Pyruvate [cytoplasm] + alpha,alpha-Trehalose 6-phosphate [cytoplasm] | several | 2.7.1.69 | - | -
TRP_Ltex: L-tryptophan diffusion extracellular to periplasm | L-tryptophan [extracellular] ⇌ L-tryptophan [periplasm] | several | - | - | -
TRPt2rpp: L-tryptophan reversible transport via proton symport, periplasmatic | H+ [periplasm] + L-tryptophan [periplasm] ⇌ H+ [cytoplasm] + L-tryptophan [cytoplasm] | several | - | - | -
TSULtex: thiosulfate(2-) diffusion extracellular to periplasm | thiosulfate(2-) [extracellular] ⇌ thiosulfate(2-) [periplasm] | several | - | - | -
TSULabcpp: thiosulfate transport via ABC system, periplasmatic | ATP [cytoplasm] + H2O [cytoplasm] + thiosulfate(2-) [periplasm] → ADP [cytoplasm] + H+ [cytoplasm] + phosphate [cytoplasm] + thiosulfate(2-) [cytoplasm] | several | 3.6.3.25 | - | -
TTDCAtex: tetradecanoate (n-C14:0) diffusion extracellular to periplasm | tetradecanoate (n-C14:0) [extracellular] ⇌ tetradecanoate (n-C14:0) [periplasm] | several | - | - | -
TTDCAt2pp: Tetradecanoate transport via proton symport, periplasmatic | H+ [periplasm] + tetradecanoate (n-C14:0) [periplasm] → H+ [cytoplasm] + tetradecanoate (n-C14:0) [cytoplasm] | several | - | - | -
TYR_Ltex: L-tyrosine diffusion extracellular to periplasm | L-tyrosine [extracellular] ⇌ L-tyrosine [periplasm] | several | - | - | -
TYRt2rpp: L-tyrosine reversible transport via proton symport, periplasmatic | H+ [periplasm] + L-tyrosine [periplasm] ⇌ H+ [cytoplasm] + L-tyrosine [cytoplasm] | several | - | - | -
URAtex: uracil diffusion extracellular to periplasm | uracil [extracellular] ⇌ uracil [periplasm] | several | - | - | -
URAt2pp: uracil transport in via proton symport, periplasmatic | H+ [periplasm] + uracil [periplasm] → H+ [cytoplasm] + uracil [cytoplasm] | several | - | - | -
UREAtex: Urea diffusion extracellular to periplasm | Urea [extracellular] ⇌ Urea [periplasm] | several | - | - | -
UREAtpp: Urea Transport via Facilitate Diffusion, periplasmatic | Urea [periplasm] ⇌ Urea [cytoplasm] | several | - | - | -
VAL_Ltex: L-valine diffusion extracellular to periplasm | L-valine [extracellular] ⇌ L-valine [periplasm] | several | - | - | -
VALabcpp: L-valine transport via ABC system, periplasmatic | ATP [cytoplasm] + H2O [cytoplasm] + L-valine [periplasm] → ADP [cytoplasm] + H+ [cytoplasm] + phosphate [cytoplasm] + L-valine [cytoplasm] | several | - | - | -
VALt2rpp: L-valine reversible transport via proton symport, periplasmatic | H+ [periplasm] + L-valine [periplasm] ⇌ H+ [cytoplasm] + L-valine [cytoplasm] | several | - | - | -
VALt4pp: L-Valine Transport in via Sodium Symport, periplasmatic | Sodium [periplasm] + L-valine [periplasm] → Sodium [cytoplasm] + L-valine [cytoplasm] | several | - | - | -
XANtex: Xanthine diffusion extracellular to periplasm | Xanthine [extracellular] ⇌ Xanthine [periplasm] | several | - | - | -
XANt2pp: xanthine transport in via proton symport, periplasmatic | H+ [periplasm] + Xanthine [periplasm] → H+ [cytoplasm] + Xanthine [cytoplasm] | several | - | - | -
INStex: Inosine transport via diffusion (extracellular to periplasm) | Inosine [extracellular] ⇌ Inosine [periplasm] | several | - | - | -
INStpp | Inosine [periplasm] ⇌ Inosine [cytoplasm] | several | - | - | -